Pathway: Microbial metabolism in diverse environments - Candidatus Tyloplasma litorale
KEGG pathway tll01120
Organism: Candidatus Tyloplasma litorale (Prokaryotes > Bacteria > Mycoplasmatota > Tyloplasma)
Projected from a reference pathway through KEGG orthologs, so not all of it need apply to this organism.
Only part of this genome's gene assignments is listed here.
Class: Pathway map

[Formaldehyde assimilation, ribulose monophosphate pathway (module M00345, partly present)]
1) D-Ribulose 5-phosphate + Formaldehyde <=> D-arabino-Hex-3-ulose 6-phosphate. Reaction R05338.
2) D-arabino-Hex-3-ulose 6-phosphate <=> D-Fructose 6-phosphate. Reaction R05339.
3) D-Fructose 6-phosphate <=> D-Fructose 1,6-bisphosphate. ATP + D-Fructose 6-phosphate <=> ADP + D-Fructose 1,6-bisphosphate (R00756, EC 2.7.1.11). Catalysed by 6-phosphofructokinase 1: pfkA (TYPL_3600).
4) D-Fructose 1,6-bisphosphate <=> D-Glyceraldehyde 3-phosphate. D-Fructose 1,6-bisphosphate <=> Glycerone phosphate + D-Glyceraldehyde 3-phosphate (R01068, EC 4.1.2.13). Catalysed by fructose-bisphosphate aldolase, class II: fbaA (TYPL_0370).

[Further reactions]
3-Phospho-D-glycerate <=> 3-Phospho-D-glyceroyl phosphate. ATP + 3-Phospho-D-glycerate <=> ADP + 3-Phospho-D-glyceroyl phosphate (R01512, EC 2.7.2.3). Catalysed by phosphoglycerate kinase: pgk (TYPL_3680).
3-Phospho-D-glyceroyl phosphate <=> D-Glyceraldehyde 3-phosphate. D-Glyceraldehyde 3-phosphate + Orthophosphate + NAD+ <=> 3-Phospho-D-glyceroyl phosphate + NADH + H+ (R01061, EC 1.2.1.12). Catalysed by glyceraldehyde 3-phosphate dehydrogenase (phosphorylating): TYPL_3720.
D-Glyceraldehyde 3-phosphate <=> Glycerone phosphate (R01015, EC 5.3.1.1). Catalysed by triosephosphate isomerase (TIM): tpiA (TYPL_3670).
D-Erythrose 4-phosphate + Glycerone phosphate <=> Sedoheptulose 1,7-bisphosphate. Sedoheptulose 1,7-bisphosphate <=> Glycerone phosphate + D-Erythrose 4-phosphate (R01829, EC 4.1.2.13). Catalysed by fructose-bisphosphate aldolase, class II: fbaA.
Glycine <=> L-Serine. 5,10-Methylenetetrahydrofolate + Glycine + H2O <=> Tetrahydrofolate + L-Serine (R00945, EC 2.1.2.1). Catalysed by glycine hydroxymethyltransferase: glyA (TYPL_4940).
2-Phospho-D-glycerate <=> Phosphoenolpyruvate. 2-Phospho-D-glycerate <=> Phosphoenolpyruvate + H2O (R00658, EC 4.2.1.11). Catalysed by enolase 1/2/3: eno (TYPL_3610).
D-Fructose 6-phosphate <=> alpha-D-Glucose 6-phosphate. alpha-D-Glucose 6-phosphate <=> D-Fructose 6-phosphate (R13199, EC 5.3.1.9). Catalysed by glucose-6-phosphate isomerase: TYPL_4610.
alpha-D-Glucose 6-phosphate <=> beta-D-Glucose 6-phosphate (R02739, EC 5.3.1.9). Catalysed by glucose-6-phosphate isomerase: TYPL_4610.
10-Formyltetrahydrofolate <=> 5,10-Methenyltetrahydrofolate. 5,10-Methenyltetrahydrofolate + H2O <=> 10-Formyltetrahydrofolate + H+ (R01655, EC 3.5.4.9). Catalysed by methylenetetrahydrofolate dehydrogenase (NADP+) / methenyltetrahydrofolate cyclohydrolase: folD (TYPL_3120).
5,10-Methenyltetrahydrofolate <=> 5,10-Methylenetetrahydrofolate. 5,10-Methylenetetrahydrofolate + NADP+ <=> 5,10-Methenyltetrahydrofolate + NADPH (R01220, EC 1.5.1.5). Catalysed by methylenetetrahydrofolate dehydrogenase (NADP+) / methenyltetrahydrofolate cyclohydrolase: folD.
Pyruvate <=> Phosphoenolpyruvate. ATP + Pyruvate <=> ADP + Phosphoenolpyruvate (R00200, EC 2.7.1.40). Catalysed by pyruvate kinase: TYPL_3590.
D-Ribose 5-phosphate <=> 5-Phospho-alpha-D-ribose 1-diphosphate. ATP + D-Ribose 5-phosphate <=> AMP + 5-Phospho-alpha-D-ribose 1-diphosphate (R01049, EC 2.7.6.1). Catalysed by ribose-phosphate pyrophosphokinase: prs (TYPL_4990).
L-Serine <=> 5,10-Methylenetetrahydromethanopterin. L-Serine + 5,6,7,8-Tetrahydromethanopterin <=> 5,10-Methylenetetrahydromethanopterin + Glycine + H2O (R09099, EC 2.1.2.1). Catalysed by glycine hydroxymethyltransferase: glyA.
2-Phospho-D-glycerate <=> 3-Phospho-D-glycerate (R01518, EC 5.4.2.12). Catalysed by 2,3-bisphosphoglycerate-independent phosphoglycerate mutase: gpmI (TYPL_3650).
alpha-D-Glucose 6-phosphate <=> beta-D-Fructose 6-phosphate (R02740, EC 5.3.1.9). Catalysed by glucose-6-phosphate isomerase: TYPL_4610.
3'-Phosphoadenylyl sulfate <=> Adenylyl sulfate. 3'-Phosphoadenylyl sulfate + H2O <=> Adenylyl sulfate + Orthophosphate (R00508, EC 3.1.3.7). Catalysed by bifunctional oligoribonuclease and PAP phosphatase NrnA: nrnA (TYPL_1040).
D-Glucose 1-phosphate <=> UDP-glucose. UTP + D-Glucose 1-phosphate <=> Diphosphate + UDP-glucose (R00289, EC 2.7.7.9). Catalysed by UTP--glucose-1-phosphate uridylyltransferase: galU (TYPL_3630).
UDP-glucose <=> UDP-glucuronate. UDP-glucose + H2O + 2 NAD+ <=> UDP-glucuronate + 2 NADH + 2 H+ (R00286, EC 1.1.1.22). Catalysed by UDPglucose 6-dehydrogenase: rkpK (TYPL_4390).
D-Fructose 1-phosphate <=> Glycerone phosphate. D-Fructose 1-phosphate <=> Glycerone phosphate + D-Glyceraldehyde (R02568, EC 4.1.2.13). Catalysed by fructose-bisphosphate aldolase, class II: fbaA.
beta-D-Glucose <=> beta-D-Glucose 6-phosphate. ATP + beta-D-Glucose <=> ADP + beta-D-Glucose 6-phosphate (R01600, EC 2.7.1.2). Catalysed by glucokinase: TYPL_3840.
alpha-D-Glucose <=> alpha-D-Glucose 6-phosphate. ATP + alpha-D-Glucose <=> ADP + alpha-D-Glucose 6-phosphate (R01786, EC 2.7.1.2). Catalysed by glucokinase: TYPL_3840.
(S)-Lactate <=> Pyruvate. (S)-Lactate + NAD+ <=> Pyruvate + NADH + H+ (R00703, EC 1.1.1.27). Catalysed by L-lactate dehydrogenase: ldh (TYPL_2370).
